Complex alcohol metabolism in Saccharomyces cerevisiae S288C
Subsystem of The Consensus Genome-Scale Metabolic Model of Yeast (hongzhonglu/digital_cell_course), a genome-scale metabolic model of Saccharomyces cerevisiae S288C. It holds 11 reactions and 12 genes.

reaction | equation | compartment | EC | gene rule | PMID
r_0062: 3-methyl-2-oxobutanoate decarboxylase | 3-methyl-2-oxobutanoate + H+ → CO2 + isobutyraldehyde | cytoplasm | 4.1.1.-, 4.1.1.1, 4.1.1.43, 4.1.1.74 | PDC6 [YGR087C] or PDC1 [YLR044C] or PDC5 [YLR134W] | 12902239
r_0182: aldehyde dehydrogenase (isobutyl alcohol, NAD) | H+ + isobutyraldehyde + NADH → isobutanol + NAD | cytoplasm | 1.1.1.-, 1.1.1.1, 1.1.1.284 | ADH5 [YBR145W] or SFA1 [YDL168W] or ADH1 [YOL086C] | 12702265
r_0184: aldehyde dehydrogenase (isobutyl alcohol, NADP) | H+ + isobutyraldehyde + NADPH → isobutanol + NADP(+) | cytoplasm | 1.1.1.2 | ADH7 [YCR105W] or ADH6 [YMR318C] | 11742541, 12423374
r_0064: 3-methyl-2-oxopentanoate decarboxylase | (S)-3-methyl-2-oxopentanoate + H+ → 2-methylbutanal + CO2 | cytoplasm | 4.1.1.-, 4.1.1.1, 4.1.1.43, 4.1.1.74 | THI3 [YDL080C] or PDC6 [YGR087C] or PDC1 [YLR044C] or PDC5 [YLR134W] | 12902239
r_0166: aldehyde dehydrogenase (2-methylbutanol, NAD) | 2-methylbutanal + H+ + NADH → 2-methylbutanol + NAD | cytoplasm | 1.1.1.-, 1.1.1.1, 1.1.1.284 | ADH5 [YBR145W] or SFA1 [YDL168W] or ADH1 [YOL086C] | 12702265
r_0168: aldehyde dehydrogenase (2-methylbutanol, NADP) | 2-methylbutanal + H+ + NADPH → 2-methylbutanol + NADP(+) | cytoplasm | 1.1.1.-, 1.1.1.2 | ADH7 [YCR105W] or YPR1 [YDR368W] or ADH6 [YMR318C] | 12210903, 12423374
r_0167: aldehyde dehydrogenase (2-methylbutanol, NAD) | 2-methylbutanal + H+ + NADH → 2-methylbutanol + NAD | mitochondrion | 1.1.1.1 | ADH4 [YGL256W] or ADH3 [YMR083W] | 12499363
r_0179: aldehyde dehydrogenase (isoamyl alcohol, NAD) | 3-methylbutanal + H+ + NADH → isoamylol + NAD | cytoplasm | 1.1.1.-, 1.1.1.1, 1.1.1.284 | ADH5 [YBR145W] or SFA1 [YDL168W] or ADH1 [YOL086C] | 12702265
r_0180: aldehyde dehydrogenase (isoamyl alcohol, NAD) | 3-methylbutanal + H+ + NADH → isoamylol + NAD | mitochondrion | 1.1.1.1 | ADH4 [YGL256W] or ADH3 [YMR083W] | 12499363
r_0181: aldehyde dehydrogenase (isoamyl alcohol, NADP) | 3-methylbutanal + H+ + NADPH → isoamylol + NADP(+) | cytoplasm | 1.1.1.2 | ADH7 [YCR105W] or ADH6 [YMR318C] | 11742541, 12423374
r_0183: aldehyde dehydrogenase (isobutyl alcohol, NAD) | H+ + isobutyraldehyde + NADH → isobutanol + NAD | mitochondrion | 1.1.1.1 | ADH4 [YGL256W] or ADH3 [YMR083W] | 12499363

Genes: PDC6, PDC1, PDC5, THI3, ADH5, SFA1, ADH1, ADH4, ADH3, ADH7, YPR1, ADH6